Cardiolipin Biosynthesis CL(18:0/18:2(9Z,12Z)/18:1(9Z)/18:1(9Z)) (SMP0069672, PW070686)

Organism: Mus musculus
Category: Metabolite Pathway / Metabolic
Propagated by homology from SMP0028218

Description:
Cardiolipin (CL) is an important component of the inner mitochondrial membrane where it constitutes about 20% of the total lipid composition. It is essential for the optimal function of numerous enzymes that are involved in mitochondrial energy metabolism (Wikipedia). Cardiolipin biosynthesis occurs mainly in the mitochondria, but there also exists an alternative synthesis route for CDP-diacylglycerol that takes place in the endoplasmic reticulum. This second route may supplement this pathway. All membrane-localized enzymes are coloured dark green in the image. First, dihydroxyacetone phosphate (or glycerone phosphate) from glycolysis is used by the cytosolic enzyme glycerol-3-phosphate dehydrogenase [NAD(+)] to synthesize sn-glycerol 3-phosphate. Second, the mitochondrial outer membrane enzyme glycerol-3-phosphate acyltransferase esterifies an acyl-group to the sn-1 position of sn-glycerol 3-phosphate to form 1-acyl-sn-glycerol 3-phosphate (lysophosphatidic acid or LPA). Third, the enzyme 1-acyl-sn-glycerol-3-phosphate acyltransferase converts LPA into phosphatidic acid (PA or 1,2-diacyl-sn-glycerol 3-phosphate) by esterifying an acyl-group to the sn-2 position of the glycerol backbone. PA is then transferred to the inner mitochondrial membrane to continue cardiolipin synthesis. Fourth, magnesium-dependent phosphatidate cytidylyltransferase catalyzes the conversion of PA into CDP-diacylglycerol. Fifth, CDP-diacylglycerol--glycerol-3-phosphate 3-phosphatidyltransferase synthesizes phosphatidylglycerophosphate (PGP). Sixth, phosphatidylglycerophosphatase and protein-tyrosine phosphatase dephosphorylates PGP to form phosphatidylglycerol (PG). Last, cardiolipin synthase catalyzes the synthesis of cardiolipin by transferring a phosphatidyl group from a second CDP-diacylglycerol to PG. It requires a divalent metal cation cofactor.

Proteins:
Glycerol-3-phosphate acyltransferase 1, mitochondrial (Gpam, Q61586); Phosphatidylglycerophosphatase and protein-tyrosine phosphatase 1 (Ptpmt1, Q66GT5); CDP-diacylglycerol--glycerol-3-phosphate 3-phosphatidyltransferase, mitochondrial (Pgs1, Q8BHF7); Phosphatidate cytidylyltransferase 2 (Cds2, Q99L43); 1-acyl-sn-glycerol-3-phosphate acyltransferase epsilon (Agpat5, Q9D1E8); Cardiolipin synthase (CMP-forming) (Crls1, Q80ZM8); Glycerol-3-phosphate dehydrogenase [NAD(+)], cytoplasmic (Gpd1, P13707)

Metabolites:
CDP-DG(18:0/18:2(9Z,12Z)); CDP-DG(18:1(9Z)/18:1(9Z)); CL(18:0/18:2(9Z,12Z)/18:1(9Z)/18:1(9Z)); Coenzyme A; Cytidine monophosphate; Cytidine triphosphate; Dihydroxyacetone phosphate; Glycerol 3-phosphate; Hydrogen Ion; LPA(18:0/0:0); Linoleoyl-CoA; NAD; NADH; PA(18:0/18:2(9Z,12Z)); PG(18:0/18:2(9Z,12Z)); PGP(18:0/18:2(9Z,12Z)); Phosphate; Pyrophosphate; Stearoyl-CoA; Water

Steps:
1. NADH + Dihydroxyacetone phosphate + Hydrogen Ion => NAD + Glycerol 3-phosphate; catalysed by Glycerol-3-phosphate dehydrogenase [NAD(+)], cytoplasmic (Gpd1)
2. Stearoyl-CoA + Glycerol 3-phosphate => Coenzyme A + LPA(18:0/0:0); catalysed by Glycerol-3-phosphate acyltransferase 1, mitochondrial (Gpam)
3. Linoleoyl-CoA + LPA(18:0/0:0) => Coenzyme A + PA(18:0/18:2(9Z,12Z)); catalysed by 1-acyl-sn-glycerol-3-phosphate acyltransferase epsilon (Agpat5)
4. Transport: PA(18:0/18:2(9Z,12Z)) [Mitochondrial Outer Membrane] => PA(18:0/18:2(9Z,12Z)) [Mitochondrial Inner Membrane]
5. Cytidine triphosphate + PA(18:0/18:2(9Z,12Z)) => CDP-DG(18:0/18:2(9Z,12Z)) + Pyrophosphate; catalysed by Phosphatidate cytidylyltransferase 2 (Cds2); EC 2.7.7.41
6. CDP-DG(18:0/18:2(9Z,12Z)) + Glycerol 3-phosphate => Cytidine monophosphate + PGP(18:0/18:2(9Z,12Z)); catalysed by CDP-diacylglycerol--glycerol-3-phosphate 3-phosphatidyltransferase, mitochondrial (Pgs1); EC 2.7.8.5
7. Water + PGP(18:0/18:2(9Z,12Z)) => PG(18:0/18:2(9Z,12Z)) + Phosphate; catalysed by Phosphatidylglycerophosphatase and protein-tyrosine phosphatase 1 (Ptpmt1)
8. PG(18:0/18:2(9Z,12Z)) + CDP-DG(18:1(9Z)/18:1(9Z)) => Cytidine monophosphate + CL(18:0/18:2(9Z,12Z)/18:1(9Z)/18:1(9Z)); catalysed by Cardiolipin synthase (CMP-forming) (Crls1)

Linked pathways:
Glycolysis via Dihydroxyacetone phosphate

References:
PMID 22409430